One subsystem of AGORA2 Staphylococcus aureus M1462, a genome-scale metabolic model of Staphylococcus aureus M1462, version 2.01: 11 reactions and 11 genes.

- N6-(1,2-Dicarboxyethyl)-AMP <-> AMP + Fumarate in the cytosol. adenylsuccinate lyase (EC 4.3.2.2), encoded by U99_RS13905.
- (S)-2-[5-Amino-1-(5-phospho-D-ribosyl)imidazole-4-carboxamido]succinate <-> 5-Amino-1-(5-Phospho-D-ribosyl)imidazole-4-carboxamide + Fumarate in the cytosol. adenylosuccinate lyase (EC 4.3.2.2), encoded by U99_RS13905.
- 10-Formyltetrahydrofolate + 5-Amino-1-(5-Phospho-D-ribosyl)imidazole-4-carboxamide <-> 5-Formamido-1-(5-phospho-D-ribosyl)imidazole-4-carboxamide + 5,6,7,8-Tetrahydrofolate in the cytosol. Phosphoribosylaminoimidazolecarboxamide Formyltransferase (EC 2.1.2.3), encoded by 1158495.3.967_12.peg.
- Water + IMP <-> 5-Formamido-1-(5-phospho-D-ribosyl)imidazole-4-carboxamide in the cytosol. IMP Cyclohydrolase (EC 2.1.2.3, 3.5.4.10), encoded by 1158495.3.967_12.peg.
- L-glutamine + Water + 5-Phospho-alpha-D-ribose 1-diphosphate -> L-glutamate + Diphosphate + 5-Phospho-beta-D-ribosylamine in the cytosol. Glutamine Phosphoribosyldiphosphate Amidotransferase (EC 2.4.2.14), encoded by 1158495.3.964.peg.
- ATP + Glycine + 5-Phospho-beta-D-ribosylamine -> ADP + N1-(5-Phospho-D-ribosyl)glycinamide + proton + hydrogenphosphate in the cytosol. phosphoribosylglycinamide synthetase (EC 6.3.4.13), encoded by 1158495.3.968.peg.
- 10-Formyltetrahydrofolate + N1-(5-Phospho-D-ribosyl)glycinamide -> N2-Formyl-N1-(5-phospho-D-ribosyl)glycinamide + proton + 5,6,7,8-Tetrahydrofolate in the cytosol. phosphoribosylglycinamide formyltransferase, irreversible (EC 2.1.2.2), encoded by 1158495.3.966_3.peg.
- ATP + N2-Formyl-N1-(5-phospho-D-ribosyl)glycinamide + L-glutamine + Water -> ADP + 2-(Formamido)-N1-(5-phospho-D-ribosyl)acetamidine + L-glutamate + proton + hydrogenphosphate in the cytosol. Phosphoribosylformylglycinamidine Synthase (EC 6.3.5.3), encoded by 1158495.3.961_7.peg or 1158495.3.962_6.peg or 1158495.3.963_5.peg.
- ATP + 2-(Formamido)-N1-(5-phospho-D-ribosyl)acetamidine -> ADP + 5-amino-1-(5-phospho-D-ribosyl)imidazole + 2 proton + hydrogenphosphate in the cytosol. phosphoribosylaminoimidazole synthase (EC 6.3.3.1), encoded by 1158495.3.965_8.peg.
- 5-amino-1-(5-phospho-D-ribosyl)imidazole + ATP + Bicarbonate -> 5-amino-1-(5-phospho-D-ribosyl)imidazole-4-carboxylate + ADP + proton + hydrogenphosphate in the cytosol. Phosphoribosylaminoimidazole carboxylase (EC 4.1.1.21), encoded by 1158495.3.959_9.peg.
- 5-amino-1-(5-phospho-D-ribosyl)imidazole-4-carboxylate + L-aspartate + ATP -> (S)-2-[5-Amino-1-(5-phospho-D-ribosyl)imidazole-4-carboxamido]succinate + ADP + proton + hydrogenphosphate in the cytosol. phosphoribosylaminoimidazolesuccinocarboxamide synthase (EC 6.3.2.6), encoded by 1158495.3.960_10.peg.

Subsystem: Purine synthesis